The Consensus Genome-Scale Metabolic Model of Yeast (hongzhonglu/digital_cell_course): genome-scale metabolic model of Saccharomyces cerevisiae S288C
File BY4741_Unstressed_1784042189_BY12.xml in the GitHub repository hongzhonglu/digital_cell_course.

The model has 2697 reactions, 2390 metabolites and 812 genes. Metabolites by compartment: cytoplasm 764, extracellular 278, mitochondrion 248, endoplasmic reticulum membrane 232, lipid particle 140, mitochondrial membrane 121, endoplasmic reticulum 113, cell envelope 105, peroxisome 85, nucleus 76, vacuolar membrane 69, Golgi 59, Golgi membrane 54, vacuole 46.

Subsystems (reactions, genes):
- Exchange reaction: 273, 0
- Transport [c, e]: 203, 93
- SLIME reaction: 188, 0
- Glycerophospholipid metabolism: 170, 20
- Inositol phosphate metabolism: 156, 16
- Transport [c, m]: 109, 27
- Glycerolipid metabolism: 108, 22
- Transport [erm, lp]: 78, 0
- Sphingolipid metabolism: 74, 6
- Transport [c, erm]: 72, 3
- Purine metabolism: 70, 44
- Transport [c, n]: 49, 0
- Transport [ce, erm]: 45, 1
- Transport [c, v]: 42, 16
- Pyrimidine metabolism: 40, 30
- Transport [er, g]: 40, 0
- Transport [erm, vm]: 40, 0
- Transport [c, ce]: 34, 10
- Transport [c, lp]: 34, 0
- Fatty acid degradation: 32, 6
- Terpenoid backbone biosynthesis: 31, 11
- Transport [erm, mm]: 30, 0
- tRNA metabolism: 28, 28
- Transport [c, er]: 27, 3
- Transport [c, p]: 27, 2
- Glycine, serine and threonine metabolism: 26, 21
- Glycolysis / gluconeogenesis: 25, 42
- Fatty acid ester pathway: 25, 24
- Cysteine and methionine metabolism: 24, 26
- Arginine and proline metabolism: 24, 13
- Transport [erm, gm]: 24, 0
- Valine, leucine and isoleucine metabolism: 21, 11
- Steroid biosynthesis: 20, 16
- Phenylalanine, tyrosine and tryptophan biosynthesis: 18, 13
- Fatty acid biosynthesis: 16, 10
- Citrate cycle (TCA cycle): 16, 21
- Biosynthesis of unsaturated fatty acids: 16, 5
- Tryptophan metabolism: 15, 13
- Pentose phosphate pathway: 15, 20
- Transport [c, g]: 15, 3
- Nicotinate and nicotinamide metabolism: 14, 16
- Porphyrin and chlorophyll metabolism: 14, 23
- N-glycan biosynthesis: 14, 23
- Transport [c, mm]: 14, 0
- Transport [c, vm]: 13, 0
- Alanine, aspartate and glutamate metabolism: 12, 13
- Riboflavin metabolism: 12, 13
- Sulfur metabolism: 12, 11
- Complex alcohol metabolism: 12, 13
- Glutathione metabolism: 12, 20
- Histidine metabolism: 11, 8
- Pyruvate metabolism: 11, 17
- Oxidative phosphorylation: 11, 54
- Pantothenate and coa biosynthesis: 10, 11
- Tyrosine metabolism: 10, 7
- Alternate carbon metabolism: 10, 3
- Thiamine metabolism: 10, 6
- Dipeptidases: 10, 2
- Starch and sucrose metabolism: 9, 21
- Lysine metabolism: 9, 14
- Folate biosynthesis: 9, 7
- Growth: 9, 0
- Vitamin b6 metabolism: 8, 3
- One carbon pool by folate: 8, 5
- Arginine biosynthesis: 8, 7
- Transport [erm, n]: 8, 0
- Transport [vm, gm]: 8, 0
- Transport [vm, ce]: 8, 0
- Amino sugar and nucleotide sugar metabolism: 7, 6
- Glyoxylate and dicarboxylate metabolism: 6, 2
- Nitrogen metabolism: 6, 2
- Transport [c, gm]: 6, 0
- Methylglyoxal metabolism: 6, 6
- Ubiquinone and other terpenoid-quinone biosynthesis: 5, 3
- Pentose and glucuronate interconversions: 5, 1
- Fructose and mannose metabolism: 5, 5
- Galactose metabolism: 5, 2
- Transport [p, m]: 5, 0
- Butanoate metabolism: 4, 5
- Phosphatidylinositol signaling system: 4, 1
- Phenylalanine metabolism: 4, 7
- Beta-alanine metabolism: 4, 3
- Glycosylphosphatidylinositol (gpi)-anchor biosynthesis: 4, 6
- Transport [erm, er]: 4, 0
- C5-branched dibasic acid metabolism: 3, 1
- Transport [m, mm]: 3, 0
- Biotin metabolism: 2, 1
- Ascorbate and aldarate metabolism: 2, 1
- Taurine and hypotaurine metabolism: 2, 0
- Carnitine metabolism: 1, 2
- Transport [e, ce]: 1, 2
- Propanoate metabolism: 1, 0
- Ascospore biosynthesis: 1, 1
- Transport [m, v]: 1, 2
- Other: 1, 1
- Threonylcarbamoyladenosine metabolism: 1, 1
- Superoxide metabolism: 1, 1
- Insect hormone biosynthesis: 1, 1

Biomass reaction biomass pseudoreaction: 55.3 ATP + 55.3 H2O + lipid + protein + carbohydrate + RNA + DNA + cofactor + ion => 55.3 ADP + biomass + 55.3 H+ + 55.3 phosphate